One subsystem of AGORA2 Pseudomonas stutzeri DSM 10701, a genome-scale metabolic model of Pseudomonas stutzeri DSM 10701, version 2.01: 5 reactions and 13 genes.
Reactions are grouped by the subsystem they have in other AGORA2 strains.

- L-Arogenate + Nicotinamide adenine dinucleotide ⇌ Carbon dioxide + Nicotinamide adenine dinucleotide - reduced + L-tyrosine in the cytoplasm. Arogenate dehydrogenase (NAD+) (EC 1.3.1.43), encoded by 1123519.7.2288_23.peg.
- 2-Oxoglutarate + L-tyrosine ⇌ 3-(4-hydroxyphenyl)pyruvate + L-glutamate in the cytoplasm. Tyrosine Transaminase (EC 2.6.1.1, 2.6.1.5, 2.6.1.57, 2.6.1.9), encoded by 1123519.7.1173_21.peg or 1123519.7.1235_21.peg or 1123519.7.1511_21.peg or 1123519.7.1527_21.peg or 1123519.7.2284_21.peg or 1123519.7.2289_17.peg or 1123519.7.2466_21.peg or 1123519.7.2606_21.peg or 1123519.7.2670_21.peg or 1123519.7.793_20.peg.
- 3-(4-hydroxyphenyl)pyruvate + O2 → Carbon dioxide + homogentisate in the cytoplasm. 4-Hydroxyphenylpyruvate:Oxygen Oxidoreductase (EC 1.13.11.27), encoded by PSJM300_RS16375.
- Nicotinamide adenine dinucleotide + Prephenate → 3-(4-hydroxyphenyl)pyruvate + Carbon dioxide + Nicotinamide adenine dinucleotide - reduced in the cytoplasm. prephenate dehydrogenase (EC 1.3.1.12), encoded by 1123519.7.2288_23.peg.
- Nicotinamide adenine dinucleotide phosphate + Prephenate → 3-(4-hydroxyphenyl)pyruvate + Carbon dioxide + Nicotinamide adenine dinucleotide phosphate - reduced in the cytoplasm. PrephenateNADP+ oxidoreductase(decarboxylating) (EC 1.3.1.13), encoded by PSJM300_RS11475.

Genes: PSJM300_RS16375, 1123519.7.2288_23.peg, PSJM300_RS11475, 1123519.7.1173_21.peg, 1123519.7.1235_21.peg, 1123519.7.1511_21.peg, 1123519.7.1527_21.peg, 1123519.7.2284_21.peg, 1123519.7.2289_17.peg, 1123519.7.2466_21.peg, 1123519.7.2606_21.peg, 1123519.7.2670_21.peg, 1123519.7.793_20.peg

Subsystem: Tyrosine metabolism